Folate biosynthesis in Lactiplantibacillus plantarum
Subsystem of Lactobacillus plantarum strain K36 (Tjmoutinho/Lactobacillus), a genome-scale metabolic model of Lactiplantibacillus plantarum. It holds 10 reactions and 8 genes.
The model file names no subsystems; reactions are grouped by the subsystem or pathway that their identifiers have in BiGG, VMH, KEGG or MetaCyc, so a group may be only a fragment of its pathway.

- Dihydroneopterin <=> Glycolaldehyde + 6-hydroxymethyl dihydropterin in the cytosol. 2-amino-4-hydroxy-6-(D-erythro-1,2,3-trihydroxypropyl)-7,8-dihydropteridine glycolaldehyde-lyase (EC 4.1.2.25), encoded by 1590_._350_._peg_._2042.
- ATP + 6-hydroxymethyl dihydropterin <=> AMP + H+ + 2-Amino-4-hydroxy-6-hydroxymethyl-7-8-dihydropteridinediphosphate in the cytosol. ATP:2-amino-4-hydroxy-6-hydroxymethyl-7,8-dihydropteridine 6'-pyrophosphotransferase (EC 2.7.6.3), encoded by 1590_._350_._peg_._2041.
- ABEE + 2-Amino-4-hydroxy-6-hydroxymethyl-7-8-dihydropteridinediphosphate => PPi + H+ + Dihydropteroate in the cytosol. 2-amino-4-hydroxy-6-hydroxymethyl-7,8-dihydropteridine-diphosphate:4-aminobenzoate 2-amino-4-hydroxydihydropteridine-6-methenyltransferase (EC 2.5.1.15), encoded by 1590_._350_._peg_._2037 or 1590_._350_._peg_._2644.
- ABEE + 6-hydroxymethyl dihydropterin <=> H2O + Dihydropteroate in the cytosol. 2-amino-4-hydroxy-6-hydroxymethyl-7,8-dihydropteridine:4-aminobenzoate 2-amino-4-hydroxydihydropteridine-6-methenyltransferase (EC 2.5.1.15), encoded by 1590_._350_._peg_._2037 or 1590_._350_._peg_._2644.
- ATP + L-Glutamate + Dihydropteroate => ADP + Phosphate + H+ + Dihydrofolate in the cytosol. 7,8-dihydropteroate:L-glutamate ligase (ADP-forming) (EC 6.3.2.12, 6.3.2.17), encoded by (1590_._350_._peg_._2039 or 1590_._350_._peg_._2128) and (1590_._350_._peg_._2039 or 1590_._350_._peg_._2128).
- H2O + GTP => Formamidopyrimidine nucleoside triphosphate in the cytosol. GTP 8,9-hydrolase (EC 3.5.4.16), encoded by 1590_._350_._peg_._2040 or 1590_._350_._peg_._616.
- H2O + Formamidopyrimidine nucleoside triphosphate <=> Formate + H+ + 2,5-Diaminopyrimidine nucleoside triphosphate in the cytosol. formamidopyrimidine nucleoside triphosphate amidohydrolase (EC 3.5.4.16), encoded by 1590_._350_._peg_._2040 or 1590_._350_._peg_._616.
- 2,5-Diaminopyrimidine nucleoside triphosphate <=> 2,5-Diamino-6-(5'-triphosphoryl-3',4'-trihydroxy-2'-oxopentyl)- amino-4-oxopyrimidine in the cytosol. 2,5-Diaminopyrimidine nucleoside triphosphate mutase (EC 3.5.4.16), encoded by 1590_._350_._peg_._2040 or 1590_._350_._peg_._616.
- 2,5-Diamino-6-(5'-triphosphoryl-3',4'-trihydroxy-2'-oxopentyl)- amino-4-oxopyrimidine => H2O + 7,8-Dihydroneopterin 3'-triphosphate in the cytosol. 2-Amino-4-hydroxy-6-(erythro-1,2,3-trihydroxypropyl) dihydropteridine triphosphate hydrolase (EC 3.5.4.16), encoded by 1590_._350_._peg_._2040 or 1590_._350_._peg_._616.
- ATP + L-Glutamate + Tetrahydrofolate => ADP + Phosphate + H+ + THF-L-glutamate in the cytosol. Tetrahydrofolate:L-glutamate gamma-ligase (ADP-forming) (EC 6.3.2.17), encoded by (1590_._350_._peg_._2039 or 1590_._350_._peg_._2128) and (1590_._350_._peg_._2039 or 1590_._350_._peg_._2128).